Lactobacillus fermentum ATCC 14931 (Tjmoutinho/Lactobacillus): Amino sugar and nucleotide sugar metabolism
Organism: Limosilactobacillus fermentum ATCC 14931
8 reactions and 7 genes.
The model file names no subsystems; reactions are grouped by the subsystem or pathway that their identifiers have in BiGG, VMH, KEGG or MetaCyc, so a group may be only a fragment of its pathway.

1. UDP-N-acetylmuramate:NADP+ oxidoreductase, EC 1.1.1.158, 1.3.1.98
   NADP + UDP-MurNAc <=> NADPH + H+ + UDP-N-acetylglucosamine enolpyruvate  (cytosol)
   Genes: 525325_._3_._peg_._831

2. Phosphoenolpyruvate:UDP-N-acetyl-D-glucosamine 1-carboxyvinyl-transferase, EC 2.5.1.7
   UDP-N-acetylglucosamine + Phosphoenolpyruvate <=> Phosphate + UDP-N-acetylglucosamine enolpyruvate  (cytosol)
   Genes: 525325_._3_._peg_._1534 or 525325_._3_._peg_._891

3. Acetyl-CoA:D-glucosamine-1-phosphate N-acetyltransferase, EC 2.3.1.157
   Acetyl-CoA + D-Glucosamine1-phosphate => CoA + H+ + N-Acetyl-D-glucosamine1-phosphate  (cytosol)
   Genes: 525325_._3_._peg_._1526 and 525325_._3_._peg_._1526

4. UTP:N-acetyl-alpha-D-glucosamine-1-phosphate uridylyltransferase, EC 2.7.7.23
   UTP + N-Acetyl-D-glucosamine1-phosphate <=> PPi + UDP-N-acetylglucosamine  (cytosol)
   Genes: 525325_._3_._peg_._1526 and 525325_._3_._peg_._1526

5. UDP-N-acetyl-D-glucosamine 4-epimerase, EC 5.1.3.2, 5.1.3.7
   UDP-N-acetylglucosamine <=> UDP-N-acetyl-D-galactosamine  (cytosol)
   Genes: 525325_._3_._peg_._1708

6. UDP-N-acetyl-D-glucosamine 2-epimerase, EC 5.1.3.14
   UDP-N-acetylglucosamine => UDP-N-acetyl-D-mannosamine  (cytosol)

7. ATP:D-galacturonate 1-phosphotransferase, EC 2.7.1.44
   ATP + D-Galacturonate <=> ADP + H+ + D-Galacturonate 1-phosphate  (cytosol)
   Genes: 525325_._3_._peg_._1413

8. D-Glucosamine 1-phosphate 1,6-phosphomutase, EC 5.4.2.10
   D-Glucosamine1-phosphate <=> D-Glucosamine phosphate  (cytosol)
   Genes: 525325_._3_._peg_._834